Cardiolipin Biosynthesis CL(18:2(9Z,12Z)/22:5(7Z,10Z,13Z,16Z,19Z)/18:2(9Z,12Z)/20:2(11Z,14Z)) (SMP0218738)

Organism: Homo sapiens
Category: Metabolite Pathway / Metabolic

Description:
Cardiolipin (CL) is an important component of the inner mitochondrial membrane where it constitutes about 20% of the total lipid composition. It is essential for the optimal function of numerous enzymes that are involved in mitochondrial energy metabolism (Wikipedia). Cardiolipin biosynthesis occurs mainly in the mitochondria, but there also exists an alternative synthesis route for CDP-diacylglycerol that takes place in the endoplasmic reticulum. This second route may supplement this pathway. All membrane-localized enzymes are coloured dark green in the image. First, dihydroxyacetone phosphate (or glycerone phosphate) from glycolysis is used by the cytosolic enzyme glycerol-3-phosphate dehydrogenase [NAD(+)] to synthesize sn-glycerol 3-phosphate. Second, the mitochondrial outer membrane enzyme glycerol-3-phosphate acyltransferase esterifies an acyl-group to the sn-1 position of sn-glycerol 3-phosphate to form 1-acyl-sn-glycerol 3-phosphate (lysophosphatidic acid or LPA). Third, the enzyme 1-acyl-sn-glycerol-3-phosphate acyltransferase converts LPA into phosphatidic acid (PA or 1,2-diacyl-sn-glycerol 3-phosphate) by esterifying an acyl-group to the sn-2 position of the glycerol backbone. PA is then transferred to the inner mitochondrial membrane to continue cardiolipin synthesis. Fourth, magnesium-dependent phosphatidate cytidylyltransferase catalyzes the conversion of PA into CDP-diacylglycerol. Fifth, CDP-diacylglycerol--glycerol-3-phosphate 3-phosphatidyltransferase synthesizes phosphatidylglycerophosphate (PGP). Sixth, phosphatidylglycerophosphatase and protein-tyrosine phosphatase dephosphorylates PGP to form phosphatidylglycerol (PG). Last, cardiolipin synthase catalyzes the synthesis of cardiolipin by transferring a phosphatidyl group from a second CDP-diacylglycerol to PG. It requires a divalent metal cation cofactor.

References:
PMID 16678169, PMID 21173190, PMID 22409430, PMID 16460752, PMID 24549054, PMID 7772607, PMID 14702039, PMID 17974005